AGORA2 Yersinia enterocolitica subsp palearctica YO527: Fatty acid synthesis
Organism: Yersinia enterocolitica subsp palearctica YO527
136 reactions and 17 genes.

1. 10mtundec2eACP[c][e]:nad[c]P+ oxidoreductase (A-specific), EC 1.3.1.10
   10-methyl-trans-undec-2-enoyl-ACP + H+ + NADPH -> 10-methyl-undecanoyl-ACP + NADP+  (cytosol)
   Genes: YEPO527_RS18245
   MetaNetX MNXR27698

2. 10-methyl-undecanoyl-ACPmalonyl-[acyl-carrier-protein] C-acyltransferase (decarboxylating), EC 2.3.1.41
   10-methyl-undecanoyl-ACP + H+ + Malonyl-[acyl-carrier protein] -> 12-methyl-3-oxo-tridecanoyl-ACP + acyl carrier protein + CO2  (cytosol)
   Genes: YEPO527_RS11325 and (YEPO527_RS12490 or YEPO527_RS11345)
   MetaNetX MNXR47572

3. 12-methyl-3-oxo-tridecanoyl-ACPNADP+ oxidoreductase, EC 1.1.1.100
   12-methyl-3-oxo-tridecanoyl-ACP + H+ + NADPH <-> 12-methyl-3-hydroxy-tridecanoyl-ACP + NADP+  (cytosol)
   Genes: YEPO527_RS12475 or YEPO527_RS11335
   MetaNetX MNXR27700

4. Fatty-acyl-ACP synthase (n-C14:0ACP), reversed
   acyl carrier protein + CO2 + H2O + Myristoyl-ACP (n-C14:0ACP) + 2 NADP+ -> Dodecanoyl-ACP (n-C12:0ACP) + 3 H+ + Malonyl-[acyl-carrier protein] + 2 NADPH  (cytosol)
   MetaNetX MNXR55397

5. 3-oxoacyl-[acyl-carrier-protein] synthase (n-C14:0), EC 2.3.1.41
   Dodecanoyl-ACP (n-C12:0ACP) + H+ + Malonyl-[acyl-carrier protein] -> 3-Oxotetradecanoyl-[acyl-carrier protein] + acyl carrier protein + CO2  (cytosol)
   Genes: ((YEPO527_RS12490 or YEPO527_RS11345) and YEPO527_RS11325) or YEPO527_RS09390 or WP_005160133.1
   MetaNetX MNXR81382

6. 3-oxoacyl-[acyl-carrier-protein] reductase (n-C14:0), EC 1.1.1.100
   3-Oxotetradecanoyl-[acyl-carrier protein] + H+ + NADPH <-> (R)-3-Hydroxytetradecanoyl-[acyl-carrier protein] + NADP+  (cytosol)
   Genes: YEPO527_RS11335 or YEPO527_RS12475
   MetaNetX MNXR68185

7. 3-hydroxyacyl-[acyl-carrier-protein] dehydratase (n-C14:0), EC 4.2.1.59
   (R)-3-Hydroxytetradecanoyl-[acyl-carrier protein] -> H2O + trans-Tetradec-2-enoyl-[acyl-carrier protein]  (cytosol)
   MetaNetX MNXR68170

8. enoyl-[acyl-carrier-protein] reductase (NADPH) (n-C14:0), EC 1.3.1.10
   H+ + NADPH + trans-Tetradec-2-enoyl-[acyl-carrier protein] -> Myristoyl-ACP (n-C14:0ACP) + NADP+  (cytosol)
   Genes: YEPO527_RS18245
   MetaNetX MNXR68774

9. 3-oxoacyl-[acyl-carrier-protein] synthase (n-C16:0), EC 2.3.1.41
   H+ + Malonyl-[acyl-carrier protein] + Myristoyl-ACP (n-C14:0ACP) -> 3-Oxohexadecanoyl-[acyl-carrier protein] + acyl carrier protein + CO2  (cytosol)
   Genes: (YEPO527_RS11325 and (YEPO527_RS11345 or YEPO527_RS12490)) or YEPO527_RS09390 or WP_005160133.1
   MetaNetX MNXR81383

10. 3-oxoacyl-[acyl-carrier-protein] reductase (n-C16:0), EC 1.1.1.100
   3-Oxohexadecanoyl-[acyl-carrier protein] + H+ + NADPH <-> R-3-hydroxypalmitoyl-[acyl-carrier protein] + NADP+  (cytosol)
   Genes: YEPO527_RS11335 or YEPO527_RS12475
   MetaNetX MNXR68186

11. 3-oxoacyl-[acyl-carrier-protein] synthase (n-C10:0), EC 2.3.1.41
   H+ + Malonyl-[acyl-carrier protein] + Octanoyl-ACP (n-C8:0ACP) -> 3-Oxodecanoyl-[acyl-carrier protein] + acyl carrier protein + CO2  (cytosol)
   Genes: (YEPO527_RS11325 and (YEPO527_RS11345 or YEPO527_RS12490)) or YEPO527_RS09390 or WP_005160133.1
   MetaNetX MNXR81380

12. 3-oxoacyl-[acyl-carrier-protein] reductase (n-C10:0), EC 1.1.1.100
   3-Oxodecanoyl-[acyl-carrier protein] + H+ + NADPH <-> (R)-3-Hydroxydecanoyl-[acyl-carrier protein] + NADP+  (cytosol)
   Genes: YEPO527_RS11335 or YEPO527_RS12475
   MetaNetX MNXR68183

13. 3-hydroxyacyl-[acyl-carrier-protein] dehydratase (n-C10:0), EC 4.2.1.59
   (R)-3-Hydroxydecanoyl-[acyl-carrier protein] -> H2O + trans-Dec-2-enoyl-[acyl-carrier protein]  (cytosol)
   MetaNetX MNXR68167

14. enoyl-[acyl-carrier-protein] reductase (NADPH) (n-C10:0), EC 1.3.1.10
   H+ + NADPH + trans-Dec-2-enoyl-[acyl-carrier protein] -> Decanoyl-ACP (n-C10:0ACP) + NADP+  (cytosol)
   Genes: YEPO527_RS18245
   MetaNetX MNXR68769

15. 3-oxoacyl-[acyl-carrier-protein] synthase (n-C12:0), EC 2.3.1.41
   Decanoyl-ACP (n-C10:0ACP) + H+ + Malonyl-[acyl-carrier protein] -> 3-Oxododecanoyl-[acyl-carrier protein] + acyl carrier protein + CO2  (cytosol)
   Genes: (YEPO527_RS11325 and (YEPO527_RS11345 or YEPO527_RS12490)) or YEPO527_RS09390 or WP_005160133.1
   MetaNetX MNXR81381

16. 3-oxoacyl-[acyl-carrier-protein] reductase (n-C12:0), EC 1.1.1.100
   3-Oxododecanoyl-[acyl-carrier protein] + H+ + NADPH <-> (R)-3-Hydroxydodecanoyl-[acyl-carrier protein] + NADP+  (cytosol)
   Genes: YEPO527_RS11335 or YEPO527_RS12475
   MetaNetX MNXR68184

17. 3-hydroxyacyl-[acyl-carrier-protein] dehydratase (n-C12:0), EC 4.2.1.59
   (R)-3-Hydroxydodecanoyl-[acyl-carrier protein] -> H2O + trans-Dodec-2-enoyl-[acyl-carrier protein]  (cytosol)
   MetaNetX MNXR68168

18. enoyl-[acyl-carrier-protein] reductase (NADPH) (n-C12:0), EC 1.3.1.10
   H+ + NADPH + trans-Dodec-2-enoyl-[acyl-carrier protein] -> Dodecanoyl-ACP (n-C12:0ACP) + NADP+  (cytosol)
   Genes: YEPO527_RS18245
   MetaNetX MNXR68771

19. 10-methyl-dodecanoyl-ACPmalonyl-[acyl-carrier-protein] C-acyltransferase (decarboxylating), EC 2.3.1.41
   10-methyl-dodecanoyl-ACP + H+ + Malonyl-[acyl-carrier protein] -> 12-methyl-3-oxo-tetra-decanoyl-ACP + acyl carrier protein + CO2  (cytosol)
   Genes: YEPO527_RS11325 and (YEPO527_RS12490 or YEPO527_RS11345)
   MetaNetX MNXR47558

20. 12-methyl-3-oxo-tetra-decanoyl-ACPNADP+ oxidoreductase, EC 1.1.1.100
   12-methyl-3-oxo-tetra-decanoyl-ACP + H+ + NADPH <-> 12-methyl-3-hydroxy-tetra-decanoyl-ACP + NADP+  (cytosol)
   Genes: YEPO527_RS11335 or YEPO527_RS12475
   MetaNetX MNXR27650

21. 12-methyl-3-hydroxy-tetra-decanoyl-ACP hydro-lyase, EC 4.2.1.59
   12-methyl-3-hydroxy-tetra-decanoyl-ACP -> 12-methyl-trans-tetra-dec-2-enoyl-ACP + H2O  (cytosol)
   MetaNetX MNXR27651

22. 12mtmrs2eACP[c][e]:nad[c]P+ oxidoreductase (A-specific), EC 1.3.1.10
   12-methyl-trans-tetra-dec-2-enoyl-ACP + H+ + NADPH -> 12-methyl-tetra-decanoyl-ACP + NADP+  (cytosol)
   Genes: YEPO527_RS18245
   MetaNetX MNXR27652

23. 12-methyl-tetra-decanoyl-ACPmalonyl-[acyl-carrier-protein] C-acyltransferase (decarboxylating), EC 2.3.1.41
   12-methyl-tetra-decanoyl-ACP + H+ + Malonyl-[acyl-carrier protein] -> 14-methyl-3-oxo-hexa-decanoyl-ACP + acyl carrier protein + CO2  (cytosol)
   Genes: (YEPO527_RS11345 or YEPO527_RS12490) and YEPO527_RS11325
   MetaNetX MNXR47559

24. 14-methyl-3-oxo-hexa-decanoyl-ACPNADP+ oxidoreductase, EC 1.1.1.100
   14-methyl-3-oxo-hexa-decanoyl-ACP + H+ + NADPH <-> 14-methyl-3-hydroxy-hexa-decanoyl-ACP + NADP+  (cytosol)
   Genes: YEPO527_RS12475 or YEPO527_RS11335
   MetaNetX MNXR27654

25. 14-methyl-3-hydroxy-hexa-decanoyl-ACP hydro-lyase, EC 4.2.1.59
   14-methyl-3-hydroxy-hexa-decanoyl-ACP -> 14-methyl-trans-hexa-dec-2-enoyl-ACP + H2O  (cytosol)
   MetaNetX MNXR27655

26. 14mtpalm2eACP[c][e]:nad[c]P+ oxidoreductase (A-specific), EC 1.3.1.10
   14-methyl-trans-hexa-dec-2-enoyl-ACP + H+ + NADPH -> 14-methyl-hexa-decanoyl-ACP + NADP+  (cytosol)
   Genes: YEPO527_RS18245
   MetaNetX MNXR27656

27. 11-methyl-dodecanoyl-ACPmalonyl-[acyl-carrier-protein] C-acyltransferase (decarboxylating), EC 2.3.1.41
   11-methyl-dodecanoyl-ACP + H+ + Malonyl-[acyl-carrier protein] -> 13-methyl-3-oxo-tetra-decanoyl-ACP + acyl carrier protein + CO2  (cytosol)
   Genes: YEPO527_RS11325 and (YEPO527_RS12490 or YEPO527_RS11345)
   MetaNetX MNXR47565

28. 13-methyl-3-oxo-tetra-decanoyl-ACPNADP+ oxidoreductase, EC 1.1.1.100
   13-methyl-3-oxo-tetra-decanoyl-ACP + H+ + NADPH <-> 13-methyl-3-hydroxy-tetra-decanoyl-ACP + NADP+  (cytosol)
   Genes: YEPO527_RS11335 or YEPO527_RS12475
   MetaNetX MNXR27675

29. 13-methyl-3-hydroxy-tetra-decanoyl-ACP hydro-lyase, EC 4.2.1.59
   13-methyl-3-hydroxy-tetra-decanoyl-ACP -> 13-methyl-trans-tetra-dec-2-enoyl-ACP + H2O  (cytosol)
   MetaNetX MNXR27676

30. 13mtmrs2eACP[c][e]:nad[c]P+ oxidoreductase (A-specific), EC 1.3.1.10
   13-methyl-trans-tetra-dec-2-enoyl-ACP + H+ + NADPH -> 13-methyl-tetra-decanoyl-ACP + NADP+  (cytosol)
   Genes: YEPO527_RS18245
   MetaNetX MNXR27677

31. 13-methyl-tetra-decanoyl-ACPmalonyl-[acyl-carrier-protein] C-acyltransferase (decarboxylating), EC 2.3.1.41
   13-methyl-tetra-decanoyl-ACP + H+ + Malonyl-[acyl-carrier protein] -> 15-methyl-3-oxo-hexa-decanoyl-ACP + acyl carrier protein + CO2  (cytosol)
   Genes: YEPO527_RS11325 and (YEPO527_RS11345 or YEPO527_RS12490)
   MetaNetX MNXR47566

32. 15-methyl-3-oxo-hexa-decanoyl-ACPNADP+ oxidoreductase, EC 1.1.1.100
   15-methyl-3-oxo-hexa-decanoyl-ACP + H+ + NADPH <-> 15-methyl-3-hydroxy-hexa-decanoyl-ACP + NADP+  (cytosol)
   Genes: YEPO527_RS12475 or YEPO527_RS11335
   MetaNetX MNXR27679

33. 15-methyl-3-hydroxy-hexa-decanoyl-ACP hydro-lyase, EC 4.2.1.59
   15-methyl-3-hydroxy-hexa-decanoyl-ACP -> 15-methyl-trans-hexa-dec-2-enoyl-ACP + H2O  (cytosol)
   MetaNetX MNXR27680

34. 15mtpalm2eACP[c][e]:nad[c]P+ oxidoreductase (A-specific), EC 1.3.1.10
   15-methyl-trans-hexa-dec-2-enoyl-ACP + H+ + NADPH -> 15-methyl-hexa-decanoyl-ACP + NADP+  (cytosol)
   Genes: YEPO527_RS18245
   MetaNetX MNXR27681

35. 12-methyl-tridecanoyl-ACPmalonyl-[acyl-carrier-protein] C-acyltransferase (decarboxylating), EC 2.3.1.41
   12-methyl-tridecanoyl-ACP + H+ + Malonyl-[acyl-carrier protein] -> 14-methyl-3-oxo-pentadecanoyl-ACP + acyl carrier protein + CO2  (cytosol)
   Genes: (YEPO527_RS11345 or YEPO527_RS12490) and YEPO527_RS11325
   MetaNetX MNXR47573

36. 14-methyl-3-oxo-pentadecanoyl-ACPNADP+ oxidoreductase, EC 1.1.1.100
   14-methyl-3-oxo-pentadecanoyl-ACP + H+ + NADPH <-> 14-methyl-3-hydroxy-pentadecanoyl-ACP + NADP+  (cytosol)
   Genes: YEPO527_RS12475 or YEPO527_RS11335
   MetaNetX MNXR27704

37. 3-oxoacyl-[acyl-carrier-protein] synthase (n-C18:0), EC 2.3.1.41
   H+ + Malonyl-[acyl-carrier protein] + Palmitoyl-ACP (n-C16:0ACP) -> 3-Oxooctadecanoyl-[acyl-carrier protein] + acyl carrier protein + CO2  (cytosol)
   Genes: YEPO527_RS11325 and (YEPO527_RS12490 or YEPO527_RS11345)
   MetaNetX MNXR79893

38. 3-oxoacyl-[acyl-carrier-protein] reductase (n-C18:0), EC 1.1.1.100
   3-Oxooctadecanoyl-[acyl-carrier protein] + H+ + NADPH <-> (R)-3-Hydroxyoctadecanoyl-[acyl-carrier protein] + NADP+  (cytosol)
   Genes: YEPO527_RS11335 or YEPO527_RS12475
   MetaNetX MNXR27735

39. 3-hydroxyacyl-[acyl-carrier-protein] dehydratase (n-C18:0), EC 4.2.1.59
   (R)-3-Hydroxyoctadecanoyl-[acyl-carrier protein] -> H2O + trans-octadec-2-enoyl-[acyl-carrier protein]  (cytosol)
   MetaNetX MNXR27736

40. enoyl-[acyl-carrier-protein] reductase (NADPH) (n-C18:0), EC 1.3.1.10
   H+ + NADPH + trans-octadec-2-enoyl-[acyl-carrier protein] -> NADP+ + Octadecanoyl-ACP (n-C18:0ACP)  (cytosol)
   Genes: YEPO527_RS18245
   MetaNetX MNXR27737

41. 2-methylpropionyl-ACPmalonyl-[acyl-carrier-protein] C-acyltransferase (decarboxylating), EC 2.3.1.41
   2-methylpropionyl-ACP,isobutyryl-ACP + H+ + Malonyl-[acyl-carrier protein] -> 4-methyl-3-oxo-pentanoyl-ACP + acyl carrier protein + CO2  (cytosol)
   Genes: (YEPO527_RS11345 or YEPO527_RS12490) and YEPO527_RS11325
   MetaNetX MNXR47568

42. 4-methyl-3-oxo-pentanoyl-ACPNADP+ oxidoreductase, EC 1.1.1.100
   4-methyl-3-oxo-pentanoyl-ACP + H+ + NADPH <-> 4-methyl-3-hydroxy-pentanoyl-ACP + NADP+  (cytosol)
   Genes: YEPO527_RS12475 or YEPO527_RS11335
   MetaNetX MNXR27684

43. 3-methylbutanoyl-ACPmalonyl-[acyl-carrier-protein] C-acyltransferase (decarboxylating), EC 2.3.1.41
   3-methylbutanoyl-ACP,isovaleryl-ACP + H+ + Malonyl-[acyl-carrier protein] -> 5-methyl-3-oxo-hexanoyl-ACP + acyl carrier protein + CO2  (cytosol)
   Genes: (YEPO527_RS11345 or YEPO527_RS12490) and YEPO527_RS11325
   MetaNetX MNXR47561

44. 5-methyl-3-oxo-hexanoyl-ACPNADP+ oxidoreductase, EC 1.1.1.100
   5-methyl-3-oxo-hexanoyl-ACP + H+ + NADPH <-> 5-methyl-3-hydroxy-hexanoyl-ACP + NADP+  (cytosol)
   Genes: YEPO527_RS11335 or YEPO527_RS12475
   MetaNetX MNXR27659

45. 5-methyl-3-hydroxy-hexanoyl-ACP hydro-lyase, EC 4.2.1.59
   5-methyl-3-hydroxy-hexanoyl-ACP -> 5-methyl-trans-hex-2-enoyl-ACP + H2O  (cytosol)
   MetaNetX MNXR27660

46. 5mthex2eACP[c][e]:nad[c]P+ oxidoreductase (A-specific), EC 1.3.1.10
   5-methyl-trans-hex-2-enoyl-ACP + H+ + NADPH -> 5-methyl-hexanoyl-ACP + NADP+  (cytosol)
   Genes: YEPO527_RS18245
   MetaNetX MNXR27661

47. 5-methyl-hexanoyl-ACPmalonyl-[acyl-carrier-protein] C-acyltransferase (decarboxylating), EC 2.3.1.41
   5-methyl-hexanoyl-ACP + H+ + Malonyl-[acyl-carrier protein] -> 7-methyl-3-oxo-octanoyl-ACP + acyl carrier protein + CO2  (cytosol)
   Genes: YEPO527_RS11325 and (YEPO527_RS11345 or YEPO527_RS12490)
   MetaNetX MNXR47562

48. 7-methyl-3-oxo-octanoyl-ACPNADP+ oxidoreductase, EC 1.1.1.100
   7-methyl-3-oxo-octanoyl-ACP + H+ + NADPH <-> 7-methyl-3-hydroxy-octanoyl-ACP + NADP+  (cytosol)
   Genes: YEPO527_RS12475 or YEPO527_RS11335
   MetaNetX MNXR27663

49. 7-methyl-3-hydroxy-octanoyl-ACP hydro-lyase, EC 4.2.1.59
   7-methyl-3-hydroxy-octanoyl-ACP -> 7-methyl-trans-oct-2-enoyl-ACP + H2O  (cytosol)
   MetaNetX MNXR27664

50. 7mtoct2eACP[c][e]:nad[c]P+ oxidoreductase (A-specific), EC 1.3.1.10
   7-methyl-trans-oct-2-enoyl-ACP + H+ + NADPH -> 7-methyl-octanoyl-ACP + NADP+  (cytosol)
   Genes: YEPO527_RS18245
   MetaNetX MNXR27665

51. 7-methyl-octanoyl-ACPmalonyl-[acyl-carrier-protein] C-acyltransferase (decarboxylating), EC 2.3.1.41
   7-methyl-octanoyl-ACP + H+ + Malonyl-[acyl-carrier protein] -> 9-methyl-3-oxo-decanoyl-ACP + acyl carrier protein + CO2  (cytosol)
   Genes: (YEPO527_RS11345 or YEPO527_RS12490) and YEPO527_RS11325
   MetaNetX MNXR47563

52. 9-methyl-3-oxo-decanoyl-ACPNADP+ oxidoreductase, EC 1.1.1.100
   9-methyl-3-oxo-decanoyl-ACP + H+ + NADPH <-> 9-methyl-3-hydroxy-decanoyl-ACP + NADP+  (cytosol)
   Genes: YEPO527_RS11335 or YEPO527_RS12475
   MetaNetX MNXR27667

53. 9-methyl-3-hydroxy-decanoyl-ACP hydro-lyase, EC 4.2.1.59
   9-methyl-3-hydroxy-decanoyl-ACP -> 9-methyl-trans-dec-2-enoyl-ACP + H2O  (cytosol)
   MetaNetX MNXR27668

54. 9mtdec2eACP[c][e]:nad[c]P+ oxidoreductase (A-specific, EC 1.3.1.10
   9-methyl-trans-dec-2-enoyl-ACP + H+ + NADPH -> 9-methyl-decanoyl-ACP + NADP+  (cytosol)
   Genes: YEPO527_RS18245
   MetaNetX MNXR27669

55. 9-methyl-decanoyl-ACPmalonyl-[acyl-carrier-protein] C-acyltransferase (decarboxylating), EC 2.3.1.41
   9-methyl-decanoyl-ACP + H+ + Malonyl-[acyl-carrier protein] -> 11-methyl-3-oxo-dodecanoyl-ACP + acyl carrier protein + CO2  (cytosol)
   Genes: YEPO527_RS11325 and (YEPO527_RS11345 or YEPO527_RS12490)
   MetaNetX MNXR47564

56. 11-methyl-3-oxo-dodecanoyl-ACPNADP+ oxidoreductase, EC 1.1.1.100
   11-methyl-3-oxo-dodecanoyl-ACP + H+ + NADPH <-> 11-methyl-3-hydroxy-dodecanoyl-ACP + NADP+  (cytosol)
   Genes: YEPO527_RS12475 or YEPO527_RS11335
   MetaNetX MNXR27671

57. 11-methyl-3-hydroxy-dodecanoyl-ACP hydro-lyase, EC 4.2.1.59
   11-methyl-3-hydroxy-dodecanoyl-ACP -> 11-methyl-trans-dodec-2-enoyl-ACP + H2O  (cytosol)
   MetaNetX MNXR27672

58. 11mtddec2eACP[c][e]:nad[c]P+ oxidoreductase (A-specific), EC 1.3.1.10
   11-methyl-trans-dodec-2-enoyl-ACP + H+ + NADPH -> 11-methyl-dodecanoyl-ACP + NADP+  (cytosol)
   Genes: YEPO527_RS18245
   MetaNetX MNXR27673

59. 4-methyl-3-oxo-hexanoyl-ACPmalonyl-[acyl-carrier-protein] C-acyltransferase (decarboxylating), EC 2.3.1.41
   2-methylbutanoyl-ACP,2-methylbutyryl-ACP + H+ + Malonyl-[acyl-carrier protein] -> 4-methyl-3-oxo-hexanoyl-ACP + acyl carrier protein + CO2  (cytosol)
   Genes: (YEPO527_RS11345 or YEPO527_RS12490) and YEPO527_RS11325
   MetaNetX MNXR47554

60. 4-methyl-3-oxo-hexanoyl-ACPNADP+ oxidoreductase, EC 1.1.1.100
   4-methyl-3-oxo-hexanoyl-ACP + H+ + NADPH <-> 4-methyl-3-hydroxy-hexanoyl-ACP + NADP+  (cytosol)
   Genes: YEPO527_RS12475 or YEPO527_RS11335
   MetaNetX MNXR27634

61. 4-methyl-3-hydroxy-hexanoyl-ACP hydro-lyase, EC 4.2.1.59
   4-methyl-3-hydroxy-hexanoyl-ACP -> 4-methyl-trans-hex-2-enoyl-ACP + H2O  (cytosol)
   MetaNetX MNXR27635

62. 4mthex2eACP[c][e]:nad[c]P+ oxidoreductase (A-specific), EC 1.3.1.10
   4-methyl-trans-hex-2-enoyl-ACP + H+ + NADPH -> 4-methyl-hexanoyl-ACP + NADP+  (cytosol)
   Genes: YEPO527_RS18245
   MetaNetX MNXR27636

63. 4-methyl-hexanoyl-ACPmalonyl-[acyl-carrier-protein] C-acyltransferase (decarboxylating), EC 2.3.1.41
   4-methyl-hexanoyl-ACP + H+ + Malonyl-[acyl-carrier protein] -> 6-methyl-3-oxo-octanoyl-ACP + acyl carrier protein + CO2  (cytosol)
   Genes: YEPO527_RS11325 and (YEPO527_RS11345 or YEPO527_RS12490)
   MetaNetX MNXR47555

64. 6-methyl-3-oxo-octanoyl-ACPNADP+ oxidoreductase, EC 1.1.1.100
   6-methyl-3-oxo-octanoyl-ACP + H+ + NADPH <-> 6-methyl-3-hydroxy-octanoyl-ACP + NADP+  (cytosol)
   Genes: YEPO527_RS12475 or YEPO527_RS11335
   MetaNetX MNXR27638

65. 6-methyl-3-hydroxy-octanoyl-ACP hydro-lyase, EC 4.2.1.59
   6-methyl-3-hydroxy-octanoyl-ACP -> 6-methyl-trans-oct-2-enoyl-ACP + H2O  (cytosol)
   MetaNetX MNXR27639

66. 6mtoct2eACP[c][e]:nad[c]P+ oxidoreductase (A-specific), EC 1.3.1.10
   6-methyl-trans-oct-2-enoyl-ACP + H+ + NADPH -> 6-methyl-octanoyl-ACP + NADP+  (cytosol)
   Genes: YEPO527_RS18245
   MetaNetX MNXR27640

67. 6-methyl-octanoyl-ACPmalonyl-[acyl-carrier-protein] C-acyltransferase (decarboxylating), EC 2.3.1.41
   6-methyl-octanoyl-ACP + H+ + Malonyl-[acyl-carrier protein] -> 8-methyl-3-oxo-decanoyl-ACP + acyl carrier protein + CO2  (cytosol)
   Genes: (YEPO527_RS11345 or YEPO527_RS12490) and YEPO527_RS11325
   MetaNetX MNXR47556

68. 8-methyl-3-oxo-decanoyl-ACPNADP+ oxidoreductase, EC 1.1.1.100
   8-methyl-3-oxo-decanoyl-ACP + H+ + NADPH <-> 8-methyl-3-hydroxy-decanoyl-ACP + NADP+  (cytosol)
   Genes: YEPO527_RS11335 or YEPO527_RS12475
   MetaNetX MNXR27642

69. 8-methyl-3-hydroxy-decanoyl-ACP hydro-lyase, EC 4.2.1.59
   8-methyl-3-hydroxy-decanoyl-ACP -> 8-methyl-trans-dec-2-enoyl-ACP + H2O  (cytosol)
   MetaNetX MNXR27643

70. 8mtdec2eACP[c][e]:nad[c]P+ oxidoreductase (A-specific), EC 1.3.1.10
   8-methyl-trans-dec-2-enoyl-ACP + H+ + NADPH -> 8-methyl-decanoyl-ACP + NADP+  (cytosol)
   Genes: YEPO527_RS18245
   MetaNetX MNXR27644

71. 8-methyl-decanoyl-ACPmalonyl-[acyl-carrier-protein] C-acyltransferase (decarboxylating), EC 2.3.1.41
   8-methyl-decanoyl-ACP + H+ + Malonyl-[acyl-carrier protein] -> 10-methyl-3-oxo-dodecanoyl-ACP + acyl carrier protein + CO2  (cytosol)
   Genes: (YEPO527_RS12490 or YEPO527_RS11345) and YEPO527_RS11325
   MetaNetX MNXR47557

72. 10-methyl-3-oxo-dodecanoyl-ACPNADP+ oxidoreductase, EC 1.1.1.100
   10-methyl-3-oxo-dodecanoyl-ACP + H+ + NADPH <-> 10-methyl-3-hydroxy-dodecanoyl-ACP + NADP+  (cytosol)
   Genes: YEPO527_RS12475 or YEPO527_RS11335
   MetaNetX MNXR27646

73. 10-methyl-3-hydroxy-dodecanoyl-ACP hydro-lyase, EC 4.2.1.59
   10-methyl-3-hydroxy-dodecanoyl-ACP -> 10-methyl-trans-dodec-2-enoyl-ACP + H2O  (cytosol)
   MetaNetX MNXR27647

74. 10mtddec2eACP[c][e]:nad[c]P+ oxidoreductase (A-specific), EC 1.3.1.10
   10-methyl-trans-dodec-2-enoyl-ACP + H+ + NADPH -> 10-methyl-dodecanoyl-ACP + NADP+  (cytosol)
   Genes: YEPO527_RS18245
   MetaNetX MNXR27648

75. 4-methyl-pentanoyl-ACPmalonyl-[acyl-carrier-protein] C-acyltransferase (decarboxylating), EC 2.3.1.41
   4-methyl-pentanoyl-ACP + H+ + Malonyl-[acyl-carrier protein] -> 6-methyl-3-oxo-heptanoyl-ACP + acyl carrier protein + CO2  (cytosol)
   Genes: (YEPO527_RS12490 or YEPO527_RS11345) and YEPO527_RS11325
   MetaNetX MNXR47569

76. 6-methyl-3-oxo-heptanoyl-ACPNADP+ oxidoreductase, EC 1.1.1.100
   6-methyl-3-oxo-heptanoyl-ACP + H+ + NADPH <-> 6-methyl-3-hydroxy-heptanoyl-ACP + NADP+  (cytosol)
   Genes: YEPO527_RS11335 or YEPO527_RS12475
   MetaNetX MNXR27688

77. 3-oxoacyl-[acyl-carrier-protein] synthase (n-C6:0), EC 2.3.1.41
   Butyryl-ACP (n-C4:0ACP) + H+ + Malonyl-[acyl-carrier protein] -> 3-Oxohexanoyl-[acyl-carrier protein] + acyl carrier protein + CO2  (cytosol)
   Genes: ((YEPO527_RS12490 or YEPO527_RS11345) and YEPO527_RS11325) or YEPO527_RS09390 or WP_005160133.1
   MetaNetX MNXR81385

78. 3-oxoacyl-[acyl-carrier-protein] reductase (n-C6:0), EC 1.1.1.100
   3-Oxohexanoyl-[acyl-carrier protein] + H+ + NADPH <-> (R)-3-Hydroxyhexanoyl-[acyl-carrier protein] + NADP+  (cytosol)
   Genes: YEPO527_RS11335 or YEPO527_RS12475
   MetaNetX MNXR68190

79. 3-hydroxyacyl-[acyl-carrier-protein] dehydratase (n-C6:0), EC 4.2.1.59
   (R)-3-Hydroxyhexanoyl-[acyl-carrier protein] -> H2O + trans-Hex-2-enoyl-[acyl-carrier protein]  (cytosol)
   MetaNetX MNXR68177

80. enoyl-[acyl-carrier-protein] reductase (NADPH) (n-C6:0), EC 1.3.1.10
   H+ + NADPH + trans-Hex-2-enoyl-[acyl-carrier protein] -> Hexanoyl-ACP (n-C6:0ACP) + NADP+  (cytosol)
   Genes: YEPO527_RS18245
   MetaNetX MNXR68781

81. 3-oxoacyl-[acyl-carrier-protein] synthase (n-C8:0), EC 2.3.1.41
   H+ + Hexanoyl-ACP (n-C6:0ACP) + Malonyl-[acyl-carrier protein] -> 3-Oxooctanoyl-[acyl-carrier protein] + acyl carrier protein + CO2  (cytosol)
   Genes: ((YEPO527_RS12490 or YEPO527_RS11345) and YEPO527_RS11325) or YEPO527_RS09390 or WP_005160133.1
   MetaNetX MNXR81386

82. 3-oxoacyl-[acyl-carrier-protein] reductase (n-C8:0), EC 1.1.1.100
   3-Oxooctanoyl-[acyl-carrier protein] + H+ + NADPH <-> (R)-3-Hydroxyoctanoyl-[acyl-carrier protein] + NADP+  (cytosol)
   Genes: YEPO527_RS12475 or YEPO527_RS11335
   MetaNetX MNXR68191

83. 3-hydroxyacyl-[acyl-carrier-protein] dehydratase (n-C8:0), EC 4.2.1.59
   (R)-3-Hydroxyoctanoyl-[acyl-carrier protein] -> H2O + trans-Oct-2-enoyl-[acyl-carrier protein]  (cytosol)
   MetaNetX MNXR68178

84. enoyl-[acyl-carrier-protein] reductase (NADPH) (n-C8:0), EC 1.3.1.10
   H+ + NADPH + trans-Oct-2-enoyl-[acyl-carrier protein] -> NADP+ + Octanoyl-ACP (n-C8:0ACP)  (cytosol)
   Genes: YEPO527_RS18245
   MetaNetX MNXR68783

85. 6-methyl-heptanoyl-ACPmalonyl-[acyl-carrier-protein] C-acyltransferase (decarboxylating), EC 2.3.1.41
   6-methyl-heptanoyl-ACP + H+ + Malonyl-[acyl-carrier protein] -> 8-methyl-3-oxo-nonanoyl-ACP + acyl carrier protein + CO2  (cytosol)
   Genes: YEPO527_RS11325 and (YEPO527_RS12490 or YEPO527_RS11345)
   MetaNetX MNXR47570

86. 8-methyl-3-oxo-nonanoyl-ACPNADP+ oxidoreductase, EC 1.1.1.100
   8-methyl-3-oxo-nonanoyl-ACP + H+ + NADPH <-> 8-methyl-3-hydroxy-nonanoyl-ACP + NADP+  (cytosol)
   Genes: YEPO527_RS12475 or YEPO527_RS11335
   MetaNetX MNXR27692

87. 8-methyl-nonanoyl-ACPmalonyl-[acyl-carrier-protein] C-acyltransferase (decarboxylating), EC 2.3.1.41
   8-methyl-nonanoyl-ACP + H+ + Malonyl-[acyl-carrier protein] -> 10-methyl-3-oxo-undecanoyl-ACP + acyl carrier protein + CO2  (cytosol)
   Genes: YEPO527_RS11325 and (YEPO527_RS12490 or YEPO527_RS11345)
   MetaNetX MNXR47571

88. 10-methyl-3-oxo-undecanoyl-ACPNADP+ oxidoreductase, EC 1.1.1.100
   10-methyl-3-oxo-undecanoyl-ACP + H+ + NADPH <-> 10-methyl-3-hydroxy-undecanoyl-ACP + NADP+  (cytosol)
   Genes: YEPO527_RS12475 or YEPO527_RS11335
   MetaNetX MNXR27696

89. beta-ketoacyl-ACP synthase, EC 2.3.1.41
   Acetyl-ACP + H+ + Malonyl-[acyl-carrier protein] -> acyl carrier protein + Acetoacetyl-ACP + CO2  (cytosol)
   Genes: (YEPO527_RS11325 and (YEPO527_RS12490 or YEPO527_RS11345)) or YEPO527_RS09390 or WP_005160133.1
   MetaNetX MNXR83172

90. 3-oxoacyl-[acyl-carrier-protein] reductase (n-C4:0), EC 1.1.1.100
   Acetoacetyl-ACP + H+ + NADPH <-> (3R)-3-Hydroxyacyl-[acyl-carrier protein] + NADP+  (cytosol)
   Genes: YEPO527_RS11335 or YEPO527_RS12475
   MetaNetX MNXR74285

91. 3-hydroxyacyl-[acyl-carrier-protein] dehydratase (n-C4:0), EC 4.2.1.59
   (3R)-3-Hydroxyacyl-[acyl-carrier protein] -> But-2-enoyl-[acyl-carrier protein] + H2O  (cytosol)
   MetaNetX MNXR71008

92. enoyl-[acyl-carrier-protein] reductase (NADPH) (n-C4:0), EC 1.3.1.10
   But-2-enoyl-[acyl-carrier protein] + H+ + NADPH -> Butyryl-ACP (n-C4:0ACP) + NADP+  (cytosol)
   Genes: YEPO527_RS18245
   MetaNetX MNXR1844

93. 12mttritec2eACP[c][e]:nad[c]P+ oxidoreductase (A-specific), EC 1.3.1.10
   12-methyl-trans-tridec-2-enoyl-ACP + H+ + NADPH -> 12-methyl-tridecanoyl-ACP + NADP+  (cytosol)
   Genes: YEPO527_RS18245
   MetaNetX MNXR27702

94. 14mtpentdec2eACP[c][e]:nad[c]P+ oxidoreductase (A-specific), EC 1.3.1.10
   14-methyl-trans-pentadec-2-enoyl-ACP + H+ + NADPH -> 14-methyl-pentadecanoyl-ACP + NADP+  (cytosol)
   Genes: YEPO527_RS18245
   MetaNetX MNXR27706

95. enoyl-[acyl-carrier-protein] reductase (NADPH) (n-C16:0), EC 1.3.1.10
   H+ + NADPH + trans-Hexadec-2-enoyl-[acyl-carrier protein] -> NADP+ + Palmitoyl-ACP (n-C16:0ACP)  (cytosol)
   Genes: YEPO527_RS18245
   MetaNetX MNXR74373

96. 4mtpent2eACP[c][e]:nad[c]P+ oxidoreductase (A-specific), EC 1.3.1.10
   4-methyl-trans-pent-2-enoyl-ACP + H+ + NADPH -> 4-methyl-pentanoyl-ACP + NADP+  (cytosol)
   Genes: YEPO527_RS18245
   MetaNetX MNXR27686

97. 6mthept2eACP[c][e]:nad[c]P+ oxidoreductase (A-specific), EC 1.3.1.10
   6-methyl-trans-hept-2-enoyl-ACP + H+ + NADPH -> 6-methyl-heptanoyl-ACP + NADP+  (cytosol)
   Genes: YEPO527_RS18245
   MetaNetX MNXR27690

98. 8mtnon2eACP[c][e]:nad[c]P+ oxidoreductase (A-specific), EC 1.3.1.10
   8-methyl-trans-non-2-enoyl-ACP + H+ + NADPH -> 8-methyl-nonanoyl-ACP + NADP+  (cytosol)
   Genes: YEPO527_RS18245
   MetaNetX MNXR27694

99. 3-hydroxyacyl-CoA dehydratase (3-hydroxyisobutyryl-CoA), EC 4.2.1.17
   2-Methylprop-2-enoyl-CoA + H2O -> (S)-3-Hydroxyisobutyryl-CoA  (cytosol)
   Genes: YEPO527_RS17460 or WP_005165875.1 or YEPO527_RS09340
   MetaNetX MNXR32870

100. 2-Methylprop-2-enoyl-CoA (2-Methylbut-2-enoyl-CoA), EC 4.2.1.17
   2-methylcrotonoyl-CoA(4-) + H2O <-> (2S,3S)-3-hydroxy-2-methylbutanoyl-CoA(4-)  (cytosol)
   Genes: YEPO527_RS09340 or WP_005165875.1 or YEPO527_RS17460
   MetaNetX MNXR1873

101. 3-hydroxyacyl-CoA dehydrogenase (2-Methylacetoacetyl-CoA), EC 1.1.1.35
   (2S,3S)-3-hydroxy-2-methylbutanoyl-CoA(4-) + NAD+ <-> 2-methylacetoacetyl-CoA(4-) + H+ + NADH  (cytosol)
   Genes: (unknown gene and (YEPO527_RS17460 or YEPO527_RS09340)) or (YEPO527_RS17460 or YEPO527_RS09340)
   MetaNetX MNXR2909

102. Fatty-Acid- Coenzyme A Ligase (Tetradecanoate), EC 6.2.1.3
   ATP + CoA + tetradecanoate (n-C14:0) -> AMP + Diphosphate + Tetradecanoyl-CoA (n-C14:0CoA)  (cytosol)
   Genes: YEPO527_RS06085 or YEPO527_RS04510 or WP_023160623.1

103. C160 Fatty Acid Activation, EC 6.2.1.3
   ATP + CoA + Hexadecanoate (n-C16:0) -> AMP + Palmitoyl-CoA (n-C16:0CoA) + Diphosphate  (cytosol)
   Genes: WP_023160623.1 or YEPO527_RS04510 or YEPO527_RS06085

104. Fatty-Acid- Coenzyme A Ligase (Hexadecenoate)
   ATP + CoA + Hexadecenoate (n-C16:1) <-> AMP + Hexadecenoyl-CoA (n-C16:1CoA) + Diphosphate  (cytosol)
   Genes: WP_023160623.1 or YEPO527_RS06085 or YEPO527_RS04510
   MetaNetX MNXR99156

105. C180 Fatty Acid Activation, EC 6.2.1.3
   ATP + CoA + octadecanoate (n-C18:0) -> AMP + Diphosphate + Stearoyl-CoA (n-C18:0CoA)  (cytosol)
   Genes: WP_023160623.1 or YEPO527_RS06085 or YEPO527_RS04510

106. C181 Fatty Acid Activation, EC 6.2.1.3
   ATP + CoA + octadecenoate (n-C18:1) -> AMP + Octadecenoyl-CoA (n-C18:1CoA) + Diphosphate  (cytosol)
   Genes: YEPO527_RS06085 or YEPO527_RS04510 or WP_023160623.1

107. fatty-acid--CoA ligase (ANTEISO15), EC 6.2.1.3
   ATP + CoA + Fatty acid (Anteiso-C15:0) <-> fa4coa,Anteiso-C15:0 CoA Anteisopentadecanoyl-CoA + AMP + Diphosphate  (cytosol)
   Genes: WP_023160623.1 or YEPO527_RS04510 or YEPO527_RS06085
   MetaNetX MNXR27602

108. fatty-acid--CoA ligase (ANTEISO17), EC 6.2.1.3
   ATP + CoA + Fatty acid (Anteiso-C17:0) <-> fa12coa,Anteiso-C17:0 CoA Anteisoheptadecanoyl-CoA + AMP + Diphosphate  (cytosol)
   Genes: YEPO527_RS04510 or YEPO527_RS06085 or WP_023160623.1
   MetaNetX MNXR27605

109. fatty-acid--CoA ligase (ISO14), EC 6.2.1.3
   ATP + CoA + Fatty acid (Iso-C14:0) <-> AMP + fa1coa,Iso-C14:0 CoA Isotetradecanoyl-CoA + Diphosphate  (cytosol)
   Genes: WP_023160623.1 or YEPO527_RS04510 or YEPO527_RS06085
   MetaNetX MNXR27601

110. fatty-acid--CoA ligase (ISO15), EC 6.2.1.3
   ATP + CoA + Fatty acid (Iso-C15:0) <-> AMP + fa3coa,Iso-C15:0 CoA Isopentadecanoyl-CoA + Diphosphate  (cytosol)
   Genes: WP_023160623.1 or YEPO527_RS04510 or YEPO527_RS06085
   MetaNetX MNXR27603

111. fatty-acid--CoA ligase (ISO16), EC 6.2.1.3
   ATP + CoA + Fatty acid (iso-C16:0) <-> AMP + fa6coa,Iso-C16:0 CoA Isohexadecanoyl-CoA + Diphosphate  (cytosol)
   Genes: YEPO527_RS04510 or YEPO527_RS06085 or WP_023160623.1
   MetaNetX MNXR27604

112. fatty-acid--CoA ligase (ISO17), EC 6.2.1.3
   ATP + CoA + Fatty acid (Iso-C17:0) <-> AMP + fa11coa, Iso-C17:0 CoA Isoheptadecanoyl-CoA + Diphosphate  (cytosol)
   Genes: WP_023160623.1 or YEPO527_RS04510 or YEPO527_RS06085
   MetaNetX MNXR27606

113. 3-hydroxyacyl-CoA dehydrogenase (acetoacetyl-CoA), EC 1.1.1.35
   Acetoacetyl-CoA + H+ + NADH <-> (S)-3-hydroxybutanoyl-CoA(4-) + NAD+  (cytosol)
   Genes: ((YEPO527_RS09340 or YEPO527_RS17460) and unknown gene) or (YEPO527_RS17460 or YEPO527_RS09340)
   MetaNetX MNXR2899

114. 3-hydroxyacyl-CoA dehydratase (3-hydroxybutanoyl-CoA), EC 4.2.1.17
   (S)-3-hydroxybutanoyl-CoA(4-) <-> crotonoyl-CoA(4-) + H2O  (cytosol)
   Genes: WP_005165875.1 or YEPO527_RS17460 or YEPO527_RS09340
   MetaNetX MNXR1863

115. 3-hydroxyacyl-CoA dehydrogenase (3-oxohexanoyl-CoA), EC 1.1.1.35
   3-Oxohexanoyl-CoA + H+ + NADH <-> (S)-3-Hydroxyhexanoyl-CoA + NAD+  (cytosol)
   Genes: (unknown gene and (YEPO527_RS17460 or YEPO527_RS09340)) or (YEPO527_RS09340 or YEPO527_RS17460)
   MetaNetX MNXR2901

116. 3-hydroxyacyl-CoA dehydrogenase (3-oxooctanoyl-CoA), EC 1.1.1.35
   3-Oxooctanoyl-CoA + H+ + NADH <-> (S)-3-Hydroxyoctanoyl-CoA + NAD+  (cytosol)
   Genes: (unknown gene and (YEPO527_RS17460 or YEPO527_RS09340)) or (YEPO527_RS17460 or YEPO527_RS09340)
   MetaNetX MNXR2902

117. 3-hydroxyacyl-CoA dehydratase (3-hydroxyoctanoyl-CoA), EC 4.2.1.17
   (S)-3-Hydroxyoctanoyl-CoA <-> H2O + trans-Oct-2-enoyl-CoA  (cytosol)
   Genes: YEPO527_RS09340 or WP_005165875.1 or YEPO527_RS17460
   MetaNetX MNXR1867

118. acyl-CoA dehydrogenase (octanoyl-CoA), reversed, EC 1.3.8.7, 1.3.8.8
   H+ + NADH + trans-Oct-2-enoyl-CoA -> NAD+ + Octanoyl-CoA (n-C8:0CoA)  (cytosol)
   Genes: YEPO527_RS00200
   MetaNetX MNXR415

119. 3-hydroxyacyl-CoA dehydrogenase (3-oxodecanoyl-CoA), EC 1.1.1.35
   3-Oxodecanoyl-CoA + H+ + NADH <-> (S)-3-Hydroxydecanoyl-CoA + NAD+  (cytosol)
   Genes: (unknown gene and (YEPO527_RS09340 or YEPO527_RS17460)) or (YEPO527_RS17460 or YEPO527_RS09340)
   MetaNetX MNXR2903

120. 3-hydroxyacyl-CoA dehydratase (3-hydroxydecanoyl-CoA), EC 4.2.1.17
   (S)-3-Hydroxydecanoyl-CoA <-> trans-Dec-2-enoyl-CoA + H2O  (cytosol)
   Genes: WP_005165875.1 or YEPO527_RS17460 or YEPO527_RS09340
   MetaNetX MNXR1868

121. acyl-CoA dehydrogenase (decanoyl-CoA), reversed, EC 1.3.8.7, 1.3.8.8
   trans-Dec-2-enoyl-CoA + H+ + NADH -> Decanoyl-CoA (n-C10:0CoA) + NAD+  (cytosol)
   Genes: YEPO527_RS00200
   MetaNetX MNXR417

122. 3-hydroxyacyl-CoA dehydrogenase (3-oxododecanoyl-CoA), EC 1.1.1.35
   3-Oxododecanoyl-CoA + H+ + NADH <-> (S)-3-Hydroxydodecanoyl-CoA + NAD+  (cytosol)
   Genes: (unknown gene and (YEPO527_RS09340 or YEPO527_RS17460)) or (YEPO527_RS17460 or YEPO527_RS09340)
   MetaNetX MNXR2904

123. 3-hydroxyacyl-CoA dehydratase (3-hydroxydodecanoyl-CoA), EC 4.2.1.17
   (S)-3-Hydroxydodecanoyl-CoA <-> trans-Dodec-2-enoyl-CoA + H2O  (cytosol)
   Genes: YEPO527_RS09340 or YEPO527_RS17460 or WP_005165875.1
   MetaNetX MNXR1869

124. acyl-CoA dehydrogenase (dodecanoyl-CoA), reversed, EC 1.3.8.7, 1.3.8.8
   trans-Dodec-2-enoyl-CoA + H+ + NADH -> Dodecanoyl-CoA (n-C12:0CoA) + NAD+  (cytosol)
   Genes: YEPO527_RS00200
   MetaNetX MNXR419

125. 3-hydroxyacyl-CoA dehydrogenase (3-oxotetradecanoyl-CoA), EC 1.1.1.35
   3-Oxotetradecanoyl-CoA + H+ + NADH <-> (S)-3-Hydroxytetradecanoyl-CoA + NAD+  (cytosol)
   Genes: (unknown gene and (YEPO527_RS17460 or YEPO527_RS09340)) or (YEPO527_RS09340 or YEPO527_RS17460)
   MetaNetX MNXR2905

126. 3-hydroxyacyl-CoA dehydratase (3-hydroxytetradecanoyl-CoA), EC 4.2.1.17
   (S)-3-Hydroxytetradecanoyl-CoA <-> H2O + trans-Tetradec-2-enoyl-CoA  (cytosol)
   Genes: YEPO527_RS17460 or WP_005165875.1 or YEPO527_RS09340
   MetaNetX MNXR1870

127. acyl-CoA dehydrogenase (tetradecanoyl-CoA), reversed, EC 1.3.8.7, 1.3.8.8
   H+ + NADH + trans-Tetradec-2-enoyl-CoA -> NAD+ + Tetradecanoyl-CoA (n-C14:0CoA)  (cytosol)
   Genes: YEPO527_RS00200
   MetaNetX MNXR421

128. 3-hydroxyacyl-CoA dehydrogenase (3-oxohexadecanoyl-CoA), EC 1.1.1.35
   3-oxopalmitoyl-CoA(4-) + H+ + NADH <-> (S)-3-Hydroxyhexadecanoyl-CoA + NAD+  (cytosol)
   Genes: (unknown gene and (YEPO527_RS17460 or YEPO527_RS09340)) or (YEPO527_RS09340 or YEPO527_RS17460)
   MetaNetX MNXR2906

129. 3-hydroxyacyl-CoA dehydratase (3-hydroxyhexadecanoyl-CoA), EC 4.2.1.17
   (S)-3-Hydroxyhexadecanoyl-CoA <-> H2O + trans-Hexadec-2-enoyl-CoA  (cytosol)
   Genes: YEPO527_RS17460 or WP_005165875.1 or YEPO527_RS09340
   MetaNetX MNXR1871

130. acyl-CoA dehydrogenase (hexadecanoyl-CoA), irreversible, EC 1.3.8.7, 1.3.8.8
   H+ + trans-Hexadec-2-enoyl-CoA + NADH -> NAD+ + Palmitoyl-CoA (n-C16:0CoA)  (cytosol)
   Genes: YEPO527_RS00200
   MetaNetX MNXR423

131. 3-hydroxyadipyl-CoA dehydrogenase (NADH), EC 1.1.1.35
   (3S)-3-Hydroxyadipyl-CoA + NAD+ -> H+ + NADH + 3-Oxoadipyl-CoA  (cytosol)
   Genes: ((YEPO527_RS09340 or YEPO527_RS17460) and unknown gene) or (YEPO527_RS17460 or YEPO527_RS09340)
   MetaNetX MNXR60328

132. Palmitoyl Coenzyme A Hydrolase
   docosanoylcoa + H2O <-> CoA + Behenic acid + H+  (cytosol)
   Genes: YEPO527_RS02260 or WP_005162254.1
   MetaNetX MNXR103463

133. Palmitoyl Coenzyme A Hydrolase, EC 3.1.2.2
   H2O + tetracosanoyl-CoA (n-C24:0CoA) <-> CoA + H+ + lignocerate  (cytosol)
   Genes: WP_005162254.1 or YEPO527_RS02260

134. RE3237
   H2O + nervonyl coenzyme A <-> CoA + H+ + nervonate  (cytosol)
   Genes: WP_005162254.1 or YEPO527_RS02260
   MetaNetX MNXR103843

135. RE3238
   11-cis-eicosenoyl-CoA + H2O <-> Eicosenoic acid + CoA + H+  (cytosol)
   Genes: WP_005162254.1 or YEPO527_RS02260
   MetaNetX MNXR103844

136. RE3239
   cis-13-docosenoyl-CoA + H2O <-> CoA + docosenoic acid (C22:1) + H+  (cytosol)
   Genes: YEPO527_RS02260 or WP_005162254.1
   MetaNetX MNXR103845

Genes: YEPO527_RS11335, YEPO527_RS12475, YEPO527_RS11325, YEPO527_RS11345, YEPO527_RS12490, YEPO527_RS09390, WP_005160133.1, YEPO527_RS00200, YEPO527_RS18245, WP_005165875.1, YEPO527_RS17460, YEPO527_RS09340, YEPO527_RS06085, YEPO527_RS04510, WP_023160623.1, YEPO527_RS02260, WP_005162254.1